EMBL GEMs Alistipes ihumii AP11: Alternate Carbon Metabolism
Organism: Alistipes ihumii AP11
63 reactions and 55 genes.
The model file names no subsystems; reactions are grouped by the subsystem or pathway that their identifiers have in BiGG, VMH, KEGG or MetaCyc, so a group may be only a fragment of its pathway.

1. S-Propane-1,2-diol facilitated transport (12PPDt)
   (S)-Propane-1,2-diol [extracellular space] ⇌ (S)-Propane-1,2-diol [cytosol]

2. Lacaldehyde reductase (S-propane-1,2-diol forming) (LCARS), EC 1.1.1.77
   H+ + L-Lactaldehyde + Nicotinamide adenine dinucleotide - reduced ⇌ (S)-Propane-1,2-diol + Nicotinamide adenine dinucleotide  (cytosol)
   Genes: fucO or NQ491_RS06575

3. Arabinose-5-phosphate isomerase (A5PISO), EC 5.3.1.13
   D-Ribulose 5-phosphate ⇌ D-Arabinose 5-phosphate  (cytosol)
   Genes: NQ491_RS02825

4. Alpha-amylase (AAMYL)
   1,4-alpha-D-glucan → Maltohexaose  (cytosol)
   Genes: NQ491_RS09815

5. Maltodextrin glucosidase (maltohexaose) (MLTG4), EC 3.2.1.20
   H2O + Maltohexaose → D-Glucose + Maltopentaose  (cytosol)
   Genes: NQ491_RS01145

6. Maltodextrin glucosidase (maltopentaose) (MLTG3), EC 3.2.1.74
   H2O + Maltopentaose → D-Glucose + Maltotetraose  (cytosol)
   Genes: NQ491_RS01145

7. Maltodextrin glucosidase (maltotetraose) (MLTG2)
   H2O + Maltotetraose → D-Glucose + Maltotriose  (cytosol)
   Genes: NQ491_RS01145

8. Maltodextrin glucosidase (maltotriose) (MLTG1), EC 3.2.1.20
   H2O + Maltotriose → D-Glucose + Maltose  (cytosol)
   Genes: NQ491_RS01145

9. Maltose trehalose isomerase (MTI), EC 5.4.99.16
   Trehalose ⇌ Maltose  (cytosol)

10. N-acetylmuramate 6-phosphate hydrolase (ACM6PH), EC 4.2.1.126
   N-acetylmuramate 6-phosphate + H2O → N-Acetyl-D-glucosamine 6-phosphate + D-Lactate  (cytosol)
   Genes: murQ

11. N-acetylmannosamine 6-phosphate epimerase (AMANAPEr), EC 5.1.3.9
   N-Acetyl-D-mannosamine 6-phosphate ⇌ N-Acetyl-D-glucosamine 6-phosphate  (cytosol)

12. Allantoate amidohydrolase (ALLTAMH), EC 3.5.3.9
   Allantoate + 2 H+ + 2 H2O → CO2 + 2 Ammonium + (-)-Ureidoglycolate  (cytosol)

13. N-acetyl-D-mannosamine kinase (AMANK), EC 2.7.1.60
   N-Acetyl-D-mannosamine + ATP → N-Acetyl-D-mannosamine 6-phosphate + ADP + H+  (cytosol)

14. L-fucose isomerase (ARABDI), EC 5.3.1.3
   D Arabinose ⇌ D-Ribulose  (cytosol)
   Genes: mutS

15. D(-)-tartrate dehydratase (DTARTD), EC 4.2.1.81
   D-tartrate → H2O + Oxaloacetate  (cytosol)
   Genes: NQ491_RS00190

16. 2-methylcitrate synthase (MCITS), EC 2.3.3.5
   H2O + Oxaloacetate + Propanoyl-CoA → 2-Methylcitrate + Coenzyme A + H+  (cytosol)
   Genes: NQ491_RS06665

17. Glucosamine-6-phosphate deaminase (G6PDA), EC 3.5.99.6
   D-Glucosamine 6-phosphate + H2O → D-Fructose 6-phosphate + Ammonium  (cytosol)
   Genes: NQ491_RS00880 or nagB

18. D-fructose 6-phosphate phosphatase (F6PP)
   D-Fructose 6-phosphate + H2O → D-Fructose + Phosphate  (cytosol)
   Genes: NQ491_RS07145

19. Hexokinase (D-fructose:ATP) (HEX7), EC 2.7.1.4
   ATP + D-Fructose → ADP + D-Fructose 6-phosphate + H+  (cytosol)
   Genes: NQ491_RS03135

20. Mannose-6-phosphate isomerase (MAN6PI), EC 5.3.1.8
   D-Mannose 6-phosphate ⇌ D-Fructose 6-phosphate  (cytosol)
   Genes: NQ491_RS06460

21. Sorbitol-6-phosphate dehydrogenase (SBTPD), EC 1.1.1.140
   Nicotinamide adenine dinucleotide + D-Sorbitol 6-phosphate ⇌ D-Fructose 6-phosphate + H+ + Nicotinamide adenine dinucleotide - reduced  (cytosol)
   Genes: NQ491_RS02855

22. A-galactosidase (melibiose) (GALS3), EC 3.2.1.22
   H2O + Melibiose → D-Galactose + D-Glucose  (cytosol)
   Genes: NQ491_RS03805 or WP_019245771.1

23. Galactokinase (GALKr), EC 2.7.1.6
   ATP + D-Galactose ⇌ ADP + Alpha-D-Galactose 1-phosphate + H+  (cytosol)
   Genes: NQ491_RS03835 or galK

24. Galactitol-1-phosphate dehydrogenase (GLTPD), EC 1.1.1.251, 1.1.1.
   Galactitol 1-phosphate + Nicotinamide adenine dinucleotide ⇌ H+ + Nicotinamide adenine dinucleotide - reduced + D-Tagatose 6-phosphate  (cytosol)

25. Phosphofructokinase (PFK_2), EC 2.7.1.56
   ATP + D-Tagatose 6-phosphate → ADP + H+ + D-Tagatose 1,6-biphosphate  (cytosol)
   Genes: pfkA

26. Tagatose-bisphosphate aldolase (TGBPA), EC 4.1.2.40
   D-Tagatose 1,6-biphosphate ⇌ Dihydroxyacetone phosphate + Glyceraldehyde 3-phosphate  (cytosol)

27. Alkaline phosphatase (ALKP), EC 3.1.3.2
   Dihydroxyacetone phosphate + H2O → Dihydroxyacetone + Phosphate  (cytosol)
   Genes: NQ491_RS10825

28. Glycerol-3-phosphate dehydrogenase (NADP) (G3PD2), EC 1.1.1.94
   Glycerol 3-phosphate + Nicotinamide adenine dinucleotide phosphate ⇌ Dihydroxyacetone phosphate + H+ + Nicotinamide adenine dinucleotide phosphate - reduced  (cytosol)
   Genes: NQ491_RS05095

29. Rhamnulose-1-phosphate aldolase (RMPA), EC 4.1.2.19
   L-Rhamnulose 1-phosphate ⇌ Dihydroxyacetone phosphate + L-Lactaldehyde  (cytosol)

30. Hydroxypyruvate reductase (NADH) (HPYRRx), EC 1.1.1.81
   H+ + Hydroxypyruvate + Nicotinamide adenine dinucleotide - reduced → (R)-Glycerate + Nicotinamide adenine dinucleotide  (cytosol)
   Genes: NQ491_RS02305

31. Ketoinositol reductase (INOSR)
   Myo-Inositol + Nicotinamide adenine dinucleotide phosphate ⇌ H+ + Nicotinamide adenine dinucleotide phosphate - reduced + 2-Inosose  (cytosol)
   Genes: NQ491_RS03315

32. B-galactosidase (LACZ), EC 3.2.1.23
   H2O + Lactose → D-Galactose + D-Glucose  (cytosol)
   Genes: NQ491_RS03155 or WP_019246744.1

33. Methylisocitrate lyase (MCITL2), EC 4.1.3.30
   Methylisocitrate ⇌ Pyruvate + Succinate  (cytosol)

34. Maltodextrin glucosidase (maltoheptaose) (MLTG5), EC 3.2.1.20
   H2O + Maltoheptaose → D-Glucose + Maltohexaose  (cytosol)
   Genes: NQ491_RS01145

35. Methylmalonyl-CoA mutase (MMM)
   Succinyl-CoA → (S)-Methylmalonyl-CoA  (cytosol)
   Genes: scpA

36. Methylmalonyl-CoA decarboxylase (MMCD), EC 4.1.1.9
   H+ + (S)-Methylmalonyl-CoA → CO2 + Propanoyl-CoA  (cytosol)

37. Pyruvate synthase (POR3b)
   2-Oxobutanoate + Coenzyme A + Ferredoxin (oxidized form 4:2) ⇌ CO2 + H+ + Propanoyl-CoA + Ferredoxin (reduced form 4:2)  (cytosol)
   Genes: NQ491_RS02290 and NQ491_RS02285 and NQ491_RS02280 and NQ491_RS02275

38. 4-methyl-2-oxopentaoate dehydrogenase (ferredoxin) (VOR1b)
   4-Methyl-2-oxopentanoate + Coenzyme A + Ferredoxin (oxidized form 4:2) ⇌ CO2 + H+ + Isovaleryl-CoA + Ferredoxin (reduced form 4:2)  (cytosol)
   Genes: NQ491_RS02290 and NQ491_RS02285 and NQ491_RS02280 and NQ491_RS02275

39. 3-methyl-2-oxobutanoate dehydrogenase (ferredoxin) (VOR2b)
   3-Methyl-2-oxobutanoate + Coenzyme A + Ferredoxin (oxidized form 4:2) ⇌ CO2 + H+ + Isobutyryl-CoA + Ferredoxin (reduced form 4:2)  (cytosol)
   Genes: NQ491_RS02290 and NQ491_RS02285 and NQ491_RS02280 and NQ491_RS02275

40. 3-methyl-2-oxopentanoate dehydrogenase (ferredoxin) (VOR3b)
   (S)-3-Methyl-2-oxopentanoate + Coenzyme A + Ferredoxin (oxidized form 4:2) ⇌ CO2 + H+ + 2-Methylbutanoyl-CoA + Ferredoxin (reduced form 4:2)  (cytosol)
   Genes: NQ491_RS02290 and NQ491_RS02285 and NQ491_RS02280 and NQ491_RS02275

41. Phosphate acetyltransferase (PTA2), EC 2.3.1.8
   Phosphate + Propanoyl-CoA → Coenzyme A + Propanoyl phosphate  (cytosol)
   Genes: pta

42. Propionate kinase (PPAKr), EC 2.7.2.15
   ADP + Propanoyl phosphate ⇌ ATP + Propionate (n-C3:0)  (cytosol)
   Genes: NQ491_RS01550

43. Methylmalonyl-CoA epimerase (MME), EC 5.1.99.1
   (R)-Methylmalonyl-CoA ⇌ (S)-Methylmalonyl-CoA  (cytosol)
   Genes: mce

44. Methylmalonyl-CoA mutase (MMM2), EC 5.4.99.2
   Succinyl-CoA → (R)-Methylmalonyl-CoA  (cytosol)
   Genes: scpA or (NQ491_RS06170 and scpA)

45. Phosphoglycolate phosphatase (PGLYCP), EC 3.1.3.18
   2-Phosphoglycolate + H2O → Glycolate + Phosphate  (cytosol)
   Genes: NQ491_RS01375

46. Phosphoglucomutase (PGMT), EC 5.4.2.5
   D-Glucose 1-phosphate ⇌ D-Glucose 6-phosphate  (cytosol)
   Genes: NQ491_RS03065 or gpmI or NQ491_RS03530

47. Alpha,alpha-trehalose-phosphate synthase (UDP-forming) (TRE6PS), EC 2.4.1.15
   D-Glucose 6-phosphate + UDPglucose → H+ + Alpha,alpha'-Trehalose 6-phosphate + UDP  (cytosol)
   Genes: NQ491_RS09240

48. Trehalose-6-phosphate hydrolase (TRE6PH), EC 3.2.1.93
   H2O + Alpha,alpha'-Trehalose 6-phosphate → D-Glucose 6-phosphate + D-Glucose  (cytosol)
   Genes: NQ491_RS01145

49. Phosphomannomutase (PMANM), EC 5.4.2.8
   D-Mannose 1-phosphate ⇌ D-Mannose 6-phosphate  (cytosol)
   Genes: glmM or NQ491_RS02475

50. Mannose 6-phosphate phosphatase (MN6PP)
   H2O + D-Mannose 6-phosphate → D-Mannose + Phosphate  (cytosol)
   Genes: NQ491_RS07145

51. Hexokinase (D-mannose:ATP) (HEX4), EC 2.7.1.7
   ATP + D-Mannose → ADP + H+ + D-Mannose 6-phosphate  (cytosol)

52. Phosphopentomutase 2 (deoxyribose) (PPM2), EC 5.4.2.7
   2-Deoxy-D-ribose 1-phosphate ⇌ 2-Deoxy-D-ribose 5-phosphate  (cytosol)

53. Deoxyribose-phosphate aldolase (DRPA), EC 4.1.2.4
   2-Deoxy-D-ribose 5-phosphate → Acetaldehyde + Glyceraldehyde 3-phosphate  (cytosol)
   Genes: deoC

54. Aldehyde dehydrogenase (acetaldehyde, NAD) (ALDD2x), EC 1.2.1.5
   Acetaldehyde + H2O + Nicotinamide adenine dinucleotide → Acetate + 2 H+ + Nicotinamide adenine dinucleotide - reduced  (cytosol)
   Genes: NQ491_RS06575

55. L-rhamnose isomerase (RMI), EC 5.3.1.14
   L-Rhamnose ⇌ L-Rhamnulose  (cytosol)
   Genes: NQ491_RS00155

56. Rhamnulokinase (RMK), EC 2.7.1.5
   ATP + L-Rhamnulose → ADP + H+ + L-Rhamnulose 1-phosphate  (cytosol)
   Genes: NQ491_RS00150

57. Sucrose hydrolyzing enzyme (SUCR), EC 3.2.1.48
   H2O + Sucrose → D-Fructose + D-Glucose  (cytosol)
   Genes: NQ491_RS01145

58. Alpha,alpha-trehalase (TREH), EC 3.2.1.28
   H2O + Trehalose → 2 D-Glucose  (cytosol)
   Genes: WP_081587396.1

59. UDPglucose 4-epimerase (UDPG4E), EC 5.1.3.2
   UDPglucose ⇌ UDPgalactose  (cytosol)
   Genes: NQ491_RS10340 or NQ491_RS07695 or NQ491_RS07390 or NQ491_RS07345 or WP_081587413.1 or WP_085943668.1

60. Glycerol-3-phosphatase (G3PT), EC 3.1.3.21
   Glycerol 3-phosphate + H2O → Glycerol + Phosphate  (cytosol)
   Genes: NQ491_RS07145

61. Glycerol kinase (GLYK), EC 2.7.1.30
   ATP + Glycerol → ADP + Glycerol 3-phosphate + H+  (cytosol)
   Genes: glpK

62. Ribose 5-phosphate phosphatase (R5PP)
   H2O + Alpha-D-Ribose 5-phosphate → Phosphate + D-Ribose  (cytosol)
   Genes: NQ491_RS07145

63. Ribokinase (RBK), EC 2.7.1.15
   ATP + D-Ribose → ADP + H+ + Alpha-D-Ribose 5-phosphate  (cytosol)
   Genes: rbsK or NQ491_RS06035